One subsystem of Antarctobacter_heliothermus (AuReMe/HoloInteract), a genome-scale metabolic model of Antarctobacter heliothermus: 6 reactions and 16 genes.
The model file names no subsystems; reactions are grouped by the subsystem or pathway that their identifiers have in BiGG, VMH, KEGG or MetaCyc, so a group may be only a fragment of its pathway.

1. RXN-15121
   (2Z)-2-aminobut-2-enoate => 2-iminobutanoate  (cytosol)

2. RXN-15123
   2-iminobutanoate + H2O + H+ => 2-oxobutanoate + ammonium  (cytosol)

3. 2-aceto-2-hydroxy-butyrate synthase
   H+ + pyruvate + 2-oxobutanoate => (S)-2-aceto-2-hydroxybutanoate + CO2  (cytosol)
   Genes: (BSI__Pflu_U_BE1__k141_36534_2) or (BSI__Pflu_U_BE1__k141_172289_61) or (BSI__Pflu_U_BE1__k141_29624_3) or (BSI__Pflu_U_BE1__k141_22910_13) or (BSI__Pflu_U_BE1__k141_32094_1) or (BSI__Pflu_U_BE1__k141_40360_6) or (BSI__Pflu_U_BE1__k141_167594_22)

4. ketol-acid reductoisomerase (2-Acetolactate)
   H+ + (S)-2-aceto-2-hydroxybutanoate + NADPH => (R)-2,3-dihydroxy-3-methylpentanoate + NADP+  (cytosol)
   Genes: BSI__Pflu_U_BE1__k141_177773_5

5. 2,3-Dihydroxy-3-methylvalerate dehydratase
   (R)-2,3-dihydroxy-3-methylpentanoate => (3S)-3-methyl-2-oxopentanoate + H2O  (cytosol)
   Genes: (BSI__Pflu_U_BE1__k141_160727_4) or (BSI__Pflu_U_BE1__k141_172849_21) or (BSI__Pflu_U_BE1__k141_128250_1) or (BSI__Pflu_U_BE1__k141_139078_10) or (BSI__Pflu_U_BE1__k141_5603_8)

6. L-Isoleucine:2-oxoglutarate aminotransferase
   L-glutamate + (3S)-3-methyl-2-oxopentanoate => L-isoleucine + 2-oxoglutarate  (cytosol)
   Genes: (BSI__Pflu_U_BE1__k141_123161_10) or (BSI__Pflu_U_BE1__k141_193314_7) or (BSI__Pflu_U_BE1__k141_191543_8)

Genes: BSI__Pflu_U_BE1__k141_36534_2, BSI__Pflu_U_BE1__k141_172289_61, BSI__Pflu_U_BE1__k141_29624_3, BSI__Pflu_U_BE1__k141_22910_13, BSI__Pflu_U_BE1__k141_32094_1, BSI__Pflu_U_BE1__k141_40360_6, BSI__Pflu_U_BE1__k141_167594_22, BSI__Pflu_U_BE1__k141_160727_4, BSI__Pflu_U_BE1__k141_172849_21, BSI__Pflu_U_BE1__k141_128250_1, BSI__Pflu_U_BE1__k141_139078_10, BSI__Pflu_U_BE1__k141_5603_8, BSI__Pflu_U_BE1__k141_123161_10, BSI__Pflu_U_BE1__k141_193314_7, BSI__Pflu_U_BE1__k141_191543_8, BSI__Pflu_U_BE1__k141_177773_5

Subsystem: L-isoleucine biosynthesis I (from threonine)